D2M19 (xinsun12/ChemostatModel_ModularDenitrification_clean): Nitrogen metabolism
Organism: an organism or community that the file does not name
14 reactions and 10 genes.
The model file names no subsystems; reactions are grouped by the subsystem or pathway that their identifiers have in BiGG, VMH, KEGG or MetaCyc, so a group may be only a fragment of its pathway.

1. Agmatine deaminase, EC 3.5.3.12
   Agmatine + H2O => H+ + Ammonium + N-Carbamoylputrescine  (cytosol)
   Genes: SEED_fig_6666666_289150_peg_1775

2. N-carbamoylputrescine amidohydrolase
   2 H+ + 2 H2O + N-Carbamoylputrescine => Bicarbonate + Ammonium + Putrescine  (cytosol)
   Genes: SEED_fig_6666666_289150_peg_1776

3. Allantoinase, EC 3.5.2.5
   Allantoin + H2O => Allantoate + H+  (cytosol)
   Genes: SEED_fig_6666666_289150_peg_2602

4. Carbamate kinase, EC 2.7.2.2
   ATP + CO2 + Ammonium <=> ADP + Carbamoyl phosphate + 2 H+  (cytosol)
   Genes: SEED_fig_6666666_289150_peg_339

5. Ferredoxin-nitrate reductase, EC 1.7.7.2
   2 H+ + Nitrate + 2 Reduced ferredoxin => H2O + Nitrite + 2 Oxidized ferredoxin  (cytosol)
   Genes: SEED_fig_6666666_289150_peg_394

6. Nitrite reductase (NADH)
   4 H+ + 3 Nicotinamide adenine dinucleotide - reduced + Nitrite => H2O + 3 Nicotinamide adenine dinucleotide + Ammonium hydroxide  (cytosol)
   Genes: SEED_fig_6666666_289150_peg_401

7. Nitrite reductase (NADPH), EC 1.7.1.4
   4 H+ + 3 Nicotinamide adenine dinucleotide phosphate - reduced + Nitrite => H2O + 3 Nicotinamide adenine dinucleotide phosphate + Ammonium hydroxide  (cytosol)
   Genes: SEED_fig_6666666_289150_peg_401

8. Nitric oxide reductase (rubredoxin)
   2 H+ + 2 Nitric oxide + 2 Rubredoxin reduced => H2O + Nitrous oxide + 2 Rubredoxin oxidized  (cytosol)
   Genes: SEED_fig_6666666_289150_peg_926

9. Nitrous oxide reductase (nadh), EC 1.7.99.6
   H+ + Nitrous oxide + Nicotinamide adenine dinucleotide - reduced => H2O + Nicotinamide adenine dinucleotide + Nitrogen  (cytosol)

10. Nitric Oxide reductase (cytochrome b) periplasmic
   Menaquinol 8 [cytosol] + 2 Nitric oxide [periplasm] => Menaquinone 8 [cytosol] + H2O [periplasm] + Nitrous oxide [periplasm]
   Genes: SEED_fig_6666666_289150_peg_3664

11. Nitrite Reductase (Ubiquinole-8, periplasm)
   3 Ubiquinol-8 [cytosol] + 2 H+ [periplasm] + Nitrite [periplasm] => 3 Ubiquinone-8 [cytosol] + 2 H2O [periplasm] + Ammonium [periplasm]
   Genes: SEED_fig_6666666_289150_peg_3358 or (SEED_fig_6666666_289150_peg_3357 and SEED_fig_6666666_289150_peg_3358)

12. Nitrite Reductase (Menaquinole-8, periplasm)
   3 Menaquinol 8 [cytosol] + 2 H+ [periplasm] + Nitrite [periplasm] => 3 Menaquinone 8 [cytosol] + 2 H2O [periplasm] + Ammonium [periplasm]
   Genes: SEED_fig_6666666_289150_peg_3358 or (SEED_fig_6666666_289150_peg_3357 and SEED_fig_6666666_289150_peg_3358)

13. Tyramine:oxygen oxidoreductase(deaminating)(flavin-containing) (periplasm), EC 1.4.99.4
   H2O + O2 + Tyramine => 4-Hydroxyphenylacetaldehyde + Hydrogen peroxide + Ammonium  (periplasm)

14. Ureidoglycolate hydrolase, EC 3.5.3.19
   2 H+ + H2O + (-)-Ureidoglycolate => CO2 + Glyoxylate + 2 Ammonium  (cytosol)

Genes: SEED_fig_6666666_289150_peg_1775, SEED_fig_6666666_289150_peg_2602, SEED_fig_6666666_289150_peg_339, SEED_fig_6666666_289150_peg_1776, SEED_fig_6666666_289150_peg_394, SEED_fig_6666666_289150_peg_926, SEED_fig_6666666_289150_peg_3664, SEED_fig_6666666_289150_peg_3358, SEED_fig_6666666_289150_peg_3357, SEED_fig_6666666_289150_peg_401